1776383.0 (lanl/friendlyNets): Terpenoid backbone biosynthesis
Organism: Clostridium sp. SN20
13 reactions and 7 genes.
The model file names no subsystems; reactions are grouped by the subsystem or pathway that their identifiers have in BiGG, VMH, KEGG or MetaCyc, so a group may be only a fragment of its pathway.

- 2-C-methyl-D-erythritol4-phosphate + NADP ⇌ 1-deoxy-D-xylulose5-phosphate + NADPH + H+ in the cytosol. 1-Deoxy-D-xylulose-5-phosphate isomeroreductase (EC 1.1.1.267), encoded by WP_268060676.1.
- CTP + 2-C-methyl-D-erythritol4-phosphate → PPi + 4--cytidine5-diphospho-2-C-methyl-D-erythritol in the cytosol. CTP: 2-C-Methyl-D-erythritol 4-phosphate cytidylyltransferase (EC 2.7.7.60), encoded by WP_268059697.1.
- 4--cytidine5-diphospho-2-C-methyl-D-erythritol + ATP → ADP + H+ + 2-phospho-4--cytidine5-diphospho-2-C-methyl-D-erythritol in the cytosol. ATP:4-(Cytidine 5'-diphospho)-2-C-methyl-D-erythritol 2-phosphotransferase (EC 2.7.1.148), encoded by WP_268061167.1.
- 2-phospho-4--cytidine5-diphospho-2-C-methyl-D-erythritol ⇌ 2-C-methyl-D-erythritol2-4-cyclodiphosphate + CMP in the cytosol. 2-Phospho-4-(cytidine 5'-diphospho)-2-C-methyl-D-erythritol CMP-lyase (cyclizing) (EC 4.6.1.12), encoded by WP_268062638.1.
- 2 H+ + 2-C-methyl-D-erythritol2-4-cyclodiphosphate + 2 Reducedferredoxin → H2O + 1-Hydroxy-2-methyl-2-butenyl 4-diphosphate + 2 Oxidizedferredoxin in the cytosol. (E)-4-hydroxy-3-methylbut-2-en-1-yl-diphosphate:oxidized ferredoxinoxidoreductase (hydrating) (EC 1.17.7.1), no gene assigned.
- 1-Hydroxy-2-methyl-2-butenyl 4-diphosphate + NADH + H+ → DMAPP + H2O + NAD in the cytosol. 1-hydroxy-2-methyl-2-(E)-butenyl 4-diphosphate reductase (dmpp) (EC 1.17.1.2), encoded by WP_268060638.1.
- Isopentenyldiphosphate + DMAPP → PPi + H+ + Geranyldiphosphate in the cytosol. Dimethylallyl-diphosphate:isopentenyl-diphosphate (EC 2.5.1.1), no gene assigned.
- Geranyldiphosphate + Isopentenyldiphosphate → PPi + H+ + Farnesyldiphosphate in the cytosol. Geranyl-diphosphate:isopentenyl-diphosphate geranyltrans-transferase (EC 2.5.1.10), encoded by WP_268062465.1.
- 4 Isopentenyldiphosphate + Farnesyldiphosphate → 4 PPi + 4 H+ + all-trans-Heptaprenyl diphosphate in the cytosol. (2E,6E)-farnesyl-diphosphate:isopentenyl-diphosphate farnesyltranstransferase (adding 4 isopentenyl units) (EC 2.5.1.30), encoded by WP_268062979.1.
- NADPH + H+ + 1-Hydroxy-2-methyl-2-butenyl 4-diphosphate → H2O + NADP + Isopentenyldiphosphate in the cytosol. isopentenyl-diphosphate:NAD(P)+ oxidoreductase (EC 1.17.1.2), encoded by WP_268060638.1.
- 7 Isopentenyldiphosphate + trans,trans,cis-Geranylgeranyl diphosphate → 7 PPi + 7 H+ + Bactoprenyl diphosphate in the cytosol. (2E,6E)-farnesyl-diphosphate:isopentenyl-diphosphate cistransferase (adding 8 isopentenyl units) (EC 2.5.1.31), no gene assigned.
- Protein C-terminal S-farnesyl-L-cysteine methyl ester + S-Adenosyl-homocysteine → Protein C-terminal S-farnesyl-L-cysteine + S-Adenosyl-L-methionine in the cytosol. S-Adenosyl-L-methionine:protein-C-terminal-S-farnesyl-L-cysteine O-methyltransferase (EC 2.1.1.100), no gene assigned.
- H+ + Methanol + Protein C-terminal S-farnesyl-L-cysteine → H2O + Protein C-terminal S-farnesyl-L-cysteine methyl ester in the cytosol. prenylcycteine methylesterase (EC 3.1.1.-), no gene assigned.